Transport [c, p] in Saccharomyces cerevisiae S288C
Subsystem of The Consensus Genome-Scale Metabolic Model of Yeast (hongzhonglu/digital_cell_course), a genome-scale metabolic model of Saccharomyces cerevisiae S288C. It holds 26 reactions.

- 4-hydroxy-2-oxoglutarate [cytoplasm] <-> 4-hydroxy-2-oxoglutarate [peroxisome]. 4-hydroxy-2-oxoglutarate transport, no gene assigned. MetaNetX MNXR95001.
- O-acetylcarnitine [peroxisome] -> O-acetylcarnitine [cytoplasm]. acetylcarnitine transport, no gene assigned. MetaNetX MNXR95412.
- 2-oxoglutarate [cytoplasm] <-> 2-oxoglutarate [peroxisome]. AKG transporter, peroxisome, no gene assigned. MetaNetX MNXR95663.
- L-aspartate [cytoplasm] + L-glutamate [peroxisome] <-> L-aspartate [peroxisome] + L-glutamate [cytoplasm]. aspartate-glutamate transporter, no gene assigned. MetaNetX MNXR96083.
- (R)-carnitine [cytoplasm] -> (R)-carnitine [peroxisome]. carnitine transport, no gene assigned. MetaNetX MNXR96906.
- (R)-carnitine [cytoplasm] + O-acetylcarnitine [peroxisome] -> (R)-carnitine [peroxisome] + O-acetylcarnitine [cytoplasm]. carnitine-acetylcarnitine carrier, no gene assigned. MetaNetX MNXR96898.
- CO2 [cytoplasm] <-> CO2 [peroxisome]. CO2 transport, no gene assigned. MetaNetX MNXR96810.
- CoA [peroxisome] <-> CoA [cytoplasm]. coenzyme A transport, no gene assigned. MetaNetX MNXR96815.
- diphosphate [cytoplasm] <-> diphosphate [peroxisome]. diphosphate transport, no gene assigned. MetaNetX MNXR103112.
- octanoate [cytoplasm] <-> octanoate [peroxisome]. fatty acid transport, no gene assigned. MetaNetX MNXR99126.
- glyoxylate [cytoplasm] <-> glyoxylate [peroxisome]. glyoxylate transport, no gene assigned. MetaNetX MNXR100306.
- H+ [cytoplasm] <-> H+ [peroxisome]. H+ diffusion, no gene assigned. MetaNetX MNXR100765.
- erythro-4-hydroxy-L-glutamic acid [cytoplasm] <-> erythro-4-hydroxy-L-glutamic acid [peroxisome]. L-erythro-4-hydroxyglutamate transport, no gene assigned. MetaNetX MNXR97841.
- NMN [cytoplasm] <-> NMN [peroxisome]. NMN transport, no gene assigned. MetaNetX MNXR101972.
- oxygen [cytoplasm] <-> oxygen [peroxisome]. O2 transport, no gene assigned. MetaNetX MNXR102090.
- TRX1 disulphide [cytoplasm] <-> TRX1 disulphide [peroxisome]. oxidized thioredoxin transport, no gene assigned. MetaNetX MNXR104921.
- TRX1 [cytoplasm] <-> TRX1 [peroxisome]. reduced thioredoxin transport, no gene assigned.
- L-tyrosine [cytoplasm] <-> L-tyrosine [peroxisome]. tyrosine transport, no gene assigned. MetaNetX MNXR105002.
- H2O [cytoplasm] <-> H2O [peroxisome]. water diffusion, no gene assigned. MetaNetX MNXR98641.
- butyrate [cytoplasm] <-> butyrate [peroxisome]. butyrate (n-C4:0) transport, cytoplasm-peroxisome, no gene assigned.
- hexanoate [cytoplasm] <-> hexanoate [peroxisome]. hexanoate (n-C6:0) transport, cytoplasm-peroxisome, no gene assigned. MetaNetX MNXR100750.
- 3-(4-hydroxyphenyl)pyruvate [cytoplasm] + H+ [cytoplasm] <-> 3-(4-hydroxyphenyl)pyruvate [peroxisome] + H+ [peroxisome]. 3-(4-hydroxyphenyl)pyruvate transport, no gene assigned. MetaNetX MNXR94845. added after Gapfilling (PR #185); seed:rxn09802; unknown transporter
- propionate [peroxisome] <-> propionate [cytoplasm]. propionate transport, cytosol, no gene assigned. added for FA ester pathways (PR #190)
- citrate [cytoplasm] + isocitrate [peroxisome] <-> citrate [peroxisome] + isocitrate [cytoplasm]. citrate/isocitrate antiport, no gene assigned. MetaNetX MNXR96755.
- (S)-malate [cytoplasm] + citrate [peroxisome] <-> (S)-malate [peroxisome] + citrate [cytoplasm]. citrate/malate antiport, no gene assigned. MetaNetX MNXR96753.
- (S)-malate [peroxisome] + oxaloacetate [cytoplasm] <-> (S)-malate [cytoplasm] + oxaloacetate [peroxisome]. malate/oxaloacetate shuttle, no gene assigned. MetaNetX MNXR101346.